One subsystem of The Consensus Genome-Scale Metabolic Model of Yeast (hongzhonglu/digital_cell_course), a genome-scale metabolic model of Saccharomyces cerevisiae S288C: 105 reactions and 23 genes.

reaction | equation | compartment | EC | gene rule | PMID
3-hexaprenyl-4,5-dihydroxybenzoate transport | 3-hexaprenyl-4,5-dihydroxybenzoic acid [cytoplasm] <-> 3-hexaprenyl-4,5-dihydroxybenzoic acid [mitochondrion] | several | - | - | 11583838
ADP/ATP transporter | ADP [cytoplasm] + ATP [mitochondrion] <-> ADP [mitochondrion] + ATP [cytoplasm] | several | - | PET9 or AAC3 or AAC1 | 22672422, 7003152, 14998997
coenzyme A transport | coenzyme A [cytoplasm] -> coenzyme A [mitochondrion] | several | - | LEU5 | 11158296
D-lactate transport | (R)-lactate [cytoplasm] + H+ [cytoplasm] -> (R)-lactate [mitochondrion] + H+ [mitochondrion] | several | - | - | 14871487
D-lactate/pyruvate antiport | (R)-lactate [cytoplasm] + pyruvate [mitochondrion] <-> (R)-lactate [mitochondrion] + pyruvate [cytoplasm] | several | - | - | 14871487
fadH2 transport | FADH2 [mitochondrion] -> FADH2 [cytoplasm] | several | - | FLX1 | 8631763
GTP/GDP translocase | GDP [mitochondrion] + GTP [cytoplasm] + H+ [cytoplasm] -> GDP [cytoplasm] + GTP [mitochondrion] + H+ [mitochondrion] | several | - | GGC1 | 14998997
iron (II) transport | iron(2+) [cytoplasm] -> iron(2+) [mitochondrion] | several | - | MRS3 or MRS4 | 9660806
isopentenyl diphosphate transport | isopentenyl diphosphate [cytoplasm] <-> isopentenyl diphosphate [mitochondrion] | several | - | - | 11583838
L-glutamate transport | L-glutamate [cytoplasm] -> L-glutamate [mitochondrion] | several | - | AGC1 | 14622413
ornithine transport | H+ [cytoplasm] + ornithine [mitochondrion] -> H+ [mitochondrion] + ornithine [cytoplasm] | several | - | ORT1 | 10428783
pentaprenyl diphosphate transport | pentaprenyl diphosphate [cytoplasm] <-> pentaprenyl diphosphate [mitochondrion] | several | - | - | 11583838
phosphate transport | H+ [cytoplasm] + phosphate [cytoplasm] -> H+ [mitochondrion] + phosphate [mitochondrion] | several | - | PIC2 or MIR1 | -
succinate-fumarate transport | fumarate [mitochondrion] + succinate [cytoplasm] -> fumarate [cytoplasm] + succinate [mitochondrion] | several | - | SFC1 | 9395087
2-dehydro-3-deoxy-D-arabino-heptonate7-phohsphate transport | 7-phospho-2-dehydro-3-deoxy-D-arabino-heptonic acid [cytoplasm] <-> 7-phospho-2-dehydro-3-deoxy-D-arabino-heptonic acid [mitochondrion] | several | - | - | -
2-dehydropantoate transport | 2-dehydropantoate [cytoplasm] <-> 2-dehydropantoate [mitochondrion] | several | - | - | -
2-isopropylmalate transport | 2-isopropylmalate [cytoplasm] <-> 2-isopropylmalate [mitochondrion] | several | - | OAC1 | -
2-methyl-1-butanol transport | 2-methylbutanol [cytoplasm] <-> 2-methylbutanol [mitochondrion] | several | - | - | -
2-methylbutanal transport | 2-methylbutanal [cytoplasm] <-> 2-methylbutanal [mitochondrion] | several | - | - | -
2-methylpropanal transport | isobutyraldehyde [cytoplasm] <-> isobutyraldehyde [mitochondrion] | several | - | - | -
2-oxobutanoate transporter | 2-oxobutanoate [cytoplasm] <-> 2-oxobutanoate [mitochondrion] | several | - | AQR1 or JEN1 | -
2-phenylethanol transport | 2-phenylethanol [mitochondrion] <-> 2-phenylethanol [cytoplasm] | several | - | - | -
3-carboxy-4-methyl-2-oxopentanoate transport | (2S)-2-isopropyl-3-oxosuccinate [cytoplasm] <-> (2S)-2-isopropyl-3-oxosuccinate [mitochondrion] | several | - | - | -
3-methyl-2-oxopentanoate transport | (S)-3-methyl-2-oxopentanoate [cytoplasm] <-> (S)-3-methyl-2-oxopentanoate [mitochondrion] | several | - | - | -
3-methylbutanal transport | 3-methylbutanal [cytoplasm] <-> 3-methylbutanal [mitochondrion] | several | - | - | -
3-octaprenyl-4-hydroxybenzoate transport | 3-hexaprenyl-4-hydroxybenzoic acid [cytoplasm] <-> 3-hexaprenyl-4-hydroxybenzoic acid [mitochondrion] | several | - | - | -
4-aminobenzoate transport | 4-aminobenzoate [cytoplasm] <-> 4-aminobenzoate [mitochondrion] | several | - | - | -
4-aminobutanal transport | 4-aminobutanal [cytoplasm] <-> 4-aminobutanal [mitochondrion] | several | - | - | -
4-aminobutyrate transport | gamma-aminobutyrate [cytoplasm] <-> gamma-aminobutyrate [mitochondrion] | several | - | - | -
4-hydroxy-2-oxoglutarate transport | 4-hydroxy-2-oxoglutarate [cytoplasm] <-> 4-hydroxy-2-oxoglutarate [mitochondrion] | several | - | - | -
4-hydroxybenzoate transport | 4-hydroxybenzoate [cytoplasm] <-> 4-hydroxybenzoate [mitochondrion] | several | - | - | -
5-aminolevulinate transport | 5-aminolevulinate [cytoplasm] <-> 5-aminolevulinate [mitochondrion] | several | - | - | -
acetaldehyde transport | acetaldehyde [mitochondrion] <-> acetaldehyde [cytoplasm] | several | - | - | -
adenine transport | adenine [cytoplasm] <-> adenine [mitochondrion] | several | - | - | -
adenosine 3',5'-bisphosphate transport | adenosine 3',5'-bismonophosphate [cytoplasm] <-> adenosine 3',5'-bismonophosphate [mitochondrion] | several | - | MRX21 | -
asparagine transport | L-asparagine [cytoplasm] -> L-asparagine [mitochondrion] | several | - | GNP1 | -
CO2 transport | carbon dioxide [cytoplasm] <-> carbon dioxide [mitochondrion] | several | - | - | -
D-erythrose 4-phosphate transport | D-erythrose 4-phosphate [cytoplasm] <-> D-erythrose 4-phosphate [mitochondrion] | several | - | - | -
dhnpt transport | 7,8-dihydroneopterin [cytoplasm] <-> 7,8-dihydroneopterin [mitochondrion] | several | - | - | -
dihydrofolate transport | dihydrofolic acid [cytoplasm] <-> dihydrofolic acid [mitochondrion] | several | - | - | -
dihydropteroate transport | 7,8-dihydropteroate [cytoplasm] <-> 7,8-dihydropteroate [mitochondrion] | several | - | - | -
dihydroxyacetone phosphate transport | dihydroxyacetone phosphate [mitochondrion] <-> dihydroxyacetone phosphate [cytoplasm] | several | - | - | 22672422
ethanol transport, mitochondrial | ethanol [cytoplasm] <-> ethanol [mitochondrion] | several | - | - | -
farnesyl diphosphate transport | farnesyl diphosphate [cytoplasm] <-> farnesyl diphosphate [mitochondrion] | several | - | - | -
formate transport | formate [mitochondrion] -> formate [cytoplasm] | several | - | - | -
glycerol-3-phosphate shuttle | glycerol 3-phosphate [cytoplasm] <-> glycerol 3-phosphate [mitochondrion] | several | - | - | 22672422
glycine transport | L-glycine [cytoplasm] <-> L-glycine [mitochondrion] | several | - | YMC1 | -
glycoaldehyde transport | glycolaldehyde [cytoplasm] <-> glycolaldehyde [mitochondrion] | several | - | - | -
guanine transport | guanine [cytoplasm] <-> guanine [mitochondrion] | several | - | - | -
guanosine transport | guanosine [cytoplasm] -> guanosine [mitochondrion] | several | - | - | -
hydroxymethylglutaryl-CoA transport | 3-hydroxy-3-methylglutaryl-CoA [cytoplasm] <-> 3-hydroxy-3-methylglutaryl-CoA [mitochondrion] | several | - | - | -
indole-3-acetaldehyde transport | indol-3-ylacetaldehyde [cytoplasm] <-> indol-3-ylacetaldehyde [mitochondrion] | several | - | - | -
indole-3-acetate transport | indole-3-acetate [cytoplasm] <-> indole-3-acetate [mitochondrion] | several | - | - | -
isoamyl alcohol transport | isoamylol [cytoplasm] <-> isoamylol [mitochondrion] | several | - | - | -
isobutyl alcohol transport | isobutanol [cytoplasm] <-> isobutanol [mitochondrion] | several | - | - | -
L-alanine transport | L-alanine [mitochondrion] -> L-alanine [cytoplasm] | several | - | - | -
L-erythro-4-hydroxyglutamate transport | erythro-4-hydroxy-L-glutamic acid [cytoplasm] <-> erythro-4-hydroxy-L-glutamic acid [mitochondrion] | several | - | - | -
L-isoleucine transport | L-isoleucine [mitochondrion] -> L-isoleucine [cytoplasm] | several | - | - | -
L-proline transport | L-proline [cytoplasm] <-> L-proline [mitochondrion] | several | - | - | -
methionine transport | L-methionine [mitochondrion] -> L-methionine [cytoplasm] | several | - | GNP1 | -
NH3 transport | ammonium [cytoplasm] <-> ammonium [mitochondrion] | several | - | - | -
O2 transport | oxygen [cytoplasm] <-> oxygen [mitochondrion] | several | - | - | -
panthetheine 4'-phosphate transport | pantetheine 4'-phosphate [cytoplasm] <-> pantetheine 4'-phosphate [mitochondrion] | several | - | - | -
phenylacetaldehyde transport | phenylacetaldehyde [cytoplasm] <-> phenylacetaldehyde [mitochondrion] | several | - | - | -
phenylalanine transport | L-phenylalanine [cytoplasm] -> L-phenylalanine [mitochondrion] | several | - | - | -
protoporphyrinogen IX transport | protoporphyrinogen [cytoplasm] <-> protoporphyrinogen [mitochondrion] | several | - | - | -
PRPP transport | PRPP [cytoplasm] <-> PRPP [mitochondrion] | several | - | - | -
pyrophosphate transport | diphosphate [cytoplasm] <-> diphosphate [mitochondrion] | several | - | - | -
quinolinate transport | quinolinate [cytoplasm] <-> quinolinate [mitochondrion] | several | - | - | -
riboflavin transport | riboflavin [cytoplasm] -> riboflavin [mitochondrion] | several | - | - | -
S-adenosyl-L-homocysteine transport | S-adenosyl-L-homocysteine [cytoplasm] <-> S-adenosyl-L-homocysteine [mitochondrion] | several | - | - | -
serine transport | L-serine [cytoplasm] <-> L-serine [mitochondrion] | several | - | GNP1 | -
threonine transport | L-threonine [cytoplasm] -> L-threonine [mitochondrion] | several | - | GNP1 | -
tryptophan transport | L-tryptophan [cytoplasm] -> L-tryptophan [mitochondrion] | several | - | - | -
tryptophol transport | tryptophol [cytoplasm] <-> tryptophol [mitochondrion] | several | - | - | -
tyrosine transport | L-tyrosine [cytoplasm] -> L-tyrosine [mitochondrion] | several | - | - | -
valine transport | L-valine [cytoplasm] <-> L-valine [mitochondrion] | several | - | - | -
water diffusion | H2O [cytoplasm] <-> H2O [mitochondrion] | several | - | - | -
proton leak | H+ [cytoplasm] -> H+ [mitochondrion] | several | - | - | 22672422
heme a transport | heme a [mitochondrion] <-> heme a [cytoplasm] | several | - | - | -
N-acetyl-L-glutamate transport | N-acetyl-L-glutamate [cytoplasm] <-> N-acetyl-L-glutamate [mitochondrion] | several | - | - | -
nicotinate transport | H+ [cytoplasm] + nicotinate [cytoplasm] <-> H+ [mitochondrion] + nicotinate [mitochondrion] | several | - | - | -
propionyl-CoA transport | ATP [cytoplasm] + H2O [cytoplasm] + propionyl-CoA [cytoplasm] -> ADP [mitochondrion] + H+ [mitochondrion] + phosphate [mitochondrion] + propionyl-CoA [mitochondrion] | several | - | - | -
oleate transport | oleate [cytoplasm] <-> oleate [mitochondrion] | several | - | - | -
L-glutamine transport | L-glutamine [cytoplasm] <-> L-glutamine [mitochondrion] | several | - | - | -
O-acetyl-L-serine transport | O-acetyl-L-serine [cytoplasm] <-> O-acetyl-L-serine [mitochondrion] | several | - | - | -
hydrogen sulfide transport | hydrogen sulfide [cytoplasm] <-> hydrogen sulfide [mitochondrion] | several | - | - | -
L-cysteinylglycine transport | H+ [cytoplasm] + L-cysteinylglycine [cytoplasm] <-> H+ [mitochondrion] + L-cysteinylglycine [mitochondrion] | several | - | - | -
thiosulfate transport | thiosulfate [cytoplasm] <-> thiosulfate [mitochondrion] | several | - | - | -
sulphite transport | sulphite [cytoplasm] <-> sulphite [mitochondrion] | several | - | - | -
ethyl hexanoate transport, mitochondrial | ethyl hexanoate [mitochondrion] <-> ethyl hexanoate [cytoplasm] | several | - | - | -
ethyl octanoate transport, mitochondrial | ethyl octanoate [mitochondrion] <-> ethyl octanoate [cytoplasm] | several | - | - | -
ethyl butanoate transport, mitochondrial | ethyl butanoate [mitochondrion] <-> ethyl butanoate [cytoplasm] | several | - | - | -
hexyl acetate transport, mitochondrial | hexyl acetate [mitochondrion] -> hexyl acetate [cytoplasm] | several | - | - | -
ethyl decanoate transport, mitochondrial | ethyl decanoate [mitochondrion] -> ethyl decanoate [cytoplasm] | several | - | - | -
ethyl acetate transport, mitochondrial | ethyl acetate [mitochondrion] -> ethyl acetate [cytoplasm] | several | - | - | -
1-propyl alcohol transport, mitochondrial | propanol [mitochondrion] <-> propanol [cytoplasm] | several | - | - | -
methionol transport, mitochondrial | methionol [mitochondrion] <-> methionol [cytoplasm] | several | - | - | -
tyrosol transport, mitochondrial | tyrosol [mitochondrion] <-> tyrosol [cytoplasm] | several | - | - | -
ethyl propionate transport, mitochondrial | ethyl propionate [mitochondrion] <-> ethyl propionate [cytoplasm] | several | - | - | -
polyphosphate transport, c-m | H+ [cytoplasm] + polyphosphate [cytoplasm] <-> H+ [mitochondrion] + polyphosphate [mitochondrion] | several | - | - | -
2-oxoadipate and 2-oxoglutarate transport | 2-oxoadipic acid [mitochondrion] + 2-oxoglutarate [cytoplasm] <-> 2-oxoadipic acid [cytoplasm] + 2-oxoglutarate [mitochondrion] | several | - | ODC2 or ODC1 | 16844075, 11013234
AKG transporter, mitochonrial | 2-oxoglutarate [cytoplasm] + citrate [mitochondrion] <-> 2-oxoglutarate [mitochondrion] + citrate [cytoplasm] | several | - | YHM2 | 20371607
oxoglutarate/malate exchange | (S)-malate [cytoplasm] + 2-oxoglutarate [mitochondrion] -> (S)-malate [mitochondrion] + 2-oxoglutarate [cytoplasm] | several | - | ODC2 or ODC1 | 16844075
citrate transport | citrate [cytoplasm] + phosphoenolpyruvate [mitochondrion] <-> citrate [mitochondrion] + phosphoenolpyruvate [cytoplasm] | several | - | CTP1 | -

Genes: ODC2, ODC1, PET9, AAC3, AAC1, YHM2, CTP1, LEU5, FLX1, GGC1, MRS3, MRS4, AGC1, ORT1, PIC2, MIR1, SFC1, OAC1, AQR1, JEN1, MRX21, GNP1, YMC1

Subsystem: Transport [c, m]